One subsystem of AGORA2 Enterococcus faecium UAA911, a genome-scale metabolic model of Enterococcus faecium UAA911, version 2.01: 7 reactions and 7 genes.

reaction | equation | compartment | EC | gene rule | PMID
4-hydroxy-tetrahydrodipicolinate synthase | L-Aspartate 4-semialdehyde + Pyruvate <=> 4-hydroxy-tetrahydrodipicolinate + H2O + H+ | cytosol | - | 1157478.3.1561.peg or 1157478.3.414.peg | -
4-hydroxy-tetrahydrodipicolinate reductase | 4-hydroxy-tetrahydrodipicolinate + H+ + NADH <=> H2O + NAD+ + 2,3,4,5-Tetrahydrodipicolinate | cytosol | - | 1157478.3.415.peg | -
L,L-diaminopimelate aminotransferase (irreversible) | L-glutamate + H2O + H+ + 2,3,4,5-Tetrahydrodipicolinate => LL-2,6-Diaminoheptanedioate + 2-Oxoglutarate | cytosol | - | 1157478.3.416.peg | -
diaminopimelate epimerase | LL-2,6-Diaminoheptanedioate <=> meso-2,6-Diaminoheptanedioate | cytosol | 5.1.1.7 | SMQ_RS05400 | -
Acetyl-L,L-diaminopimelate aminotransferase | 2-Oxoglutarate + N6-Acetyl-LL-2,6-diaminoheptanedioate <=> N Acetyl L 2 amino 6 oxopimelate + L-glutamate | cytosol | 2.6.1.- | 1157478.3.419.peg | -
N-acetyl-L,L-diaminopimelate deacetylase irreversible | H2O + N6-Acetyl-LL-2,6-diaminoheptanedioate => LL-2,6-Diaminoheptanedioate + Acetate | cytosol | - | 1157478.3.413_17.peg | -
lysine decarboxylase | H+ + L-lysine => 1,5-Diaminopentane + CO2 | cytosol | 4.1.1.18 | - | -

Genes: 1157478.3.416.peg, 1157478.3.415.peg, 1157478.3.1561.peg, 1157478.3.414.peg, 1157478.3.419.peg, 1157478.3.413_17.peg, SMQ_RS05400

Subsystem: Lysine metabolism